Path2Models BMID000000141754: Lipoic acid metabolism
Organism: Aliivibrio salmonicida (strain LFI1238)
4 reactions and 2 genes.
The model assigns no subsystems; reactions are grouped by the KEGG pathway of their KEGG reaction, so a group may be only a fragment of its pathway. Arrows are two-way because the pipeline did not curate directions.

1. protein N6-(octanoyl)lysine:sulfur sulfurtransferase, EC 2.8.1.8
   2 5'-deoxyadenosine + 2 L-methionine zwitterion + a [lipoyl-carrier protein] N6-lipoyl-L-lysine <-> 2 S-adenosyl-L-methionine + Protein N6-(octanoyl)lysine + 2 a sulfur acceptor  (intracellular)
   Genes: VSAL_I0979
   KEGG R07767

2. octanoyl-[acp]:protein N6-octanoyltransferase, EC 2.3.1.181
   apoprotein + octanoyl-[acyl-carrier protein] <-> Protein N6-(octanoyl)lysine + holo-[acyl-carrier protein]  (intracellular)
   Genes: VSAL_I0980
   KEGG R07766

3. lipoyl-[acp]:protein N6-lipoyltransferase, EC 2.3.1.181
   holo-[acyl-carrier protein] + a [lipoyl-carrier protein] N6-lipoyl-L-lysine <-> Lipoyl-[acp] + apoprotein  (intracellular)
   Genes: VSAL_I0980
   KEGG R07769

4. octanoyl-[acp]:sulfur sulfurtransferase, EC 2.8.1.8
   2 5'-deoxyadenosine + 2 L-methionine zwitterion + Lipoyl-[acp] <-> 2 S-adenosyl-L-methionine + 2 a sulfur acceptor + octanoyl-[acyl-carrier protein]  (intracellular)
   Genes: VSAL_I0979
   KEGG R07768

Genes: VSAL_I0979, VSAL_I0980